# De Novo Triacylglycerol Biosynthesis TG(22:1(13Z)/18:0/18:3(9Z,12Z,15Z)) (SMP0023449, PW024324)

Organism: Homo sapiens
Category: Metabolic

## Summary
A triglyceride (TG, triacylglycerol, TAG, or triacylglyceride) is an ester derived from glycerol and three fatty acids. Triglycerides are the main constituents of body fat in humans and other animals, as well as vegetable fat. They are also present in the blood to enable the bidirectional transference of adipose fat and blood glucose from the liver, and are a major component of human skin oils. (Wikipedia) De novo biosynthesis of triglycerides is also known as the phosphatidic acid pathway, and it is mainly associated with the liver and adipose tissue. All membrane-localized enzymes are coloured dark green in the image. First, dihydroxyacetone phosphate (or glycerone phosphate) from glycolysis is used by the cytosolic enzyme glycerol-3-phosphate dehydrogenase [NAD(+)] to synthesize sn-glycerol 3-phosphate. Second, the mitochondrial outer membrane enzyme glycerol-3-phosphate acyltransferase esterifies an acyl-group to the sn-1 position of sn-glycerol 3-phosphate to form 1-acyl-sn-glycerol 3-phosphate (lysophosphatidic acid or LPA). The next three steps are localized to the endoplasmic reticulum membrane. The enzyme 1-acyl-sn-glycerol-3-phosphate acyltransferase converts LPA into phosphatidic acid (1,2-diacyl-sn-glycerol 3-phosphate) by esterifying an acyl-group to the sn-2 position of the glycerol backbone. Next, magnesium-dependent phosphatidate phosphatase catalyzes the conversion of phosphatidic acid into diacylglycerol. Last, the enzyme diacylglycerol O-acyltransferase synthesizes triacylglycerol from diacylglycerol and a fatty acyl-CoA.

## Steps
1. NADH + Dihydroxyacetone phosphate + Hydrogen Ion => NAD + Glycerol 3-phosphate; catalyst: Glycerol-3-phosphate dehydrogenase [NAD(+)], cytoplasmic (GPD1)
2. Glycerol 3-phosphate + Erucoyl-CoA => Coenzyme A + LPA(22:1(13Z)/0:0); catalyst: Glycerol-3-phosphate acyltransferase 1, mitochondrial (GPAM)
3. LPA(22:1(13Z)/0:0) + Stearoyl-CoA => Coenzyme A + PA(22:1(13Z)/18:0); catalyst: 1-acyl-sn-glycerol-3-phosphate acyltransferase alpha (AGPAT1)
4. Water + PA(22:1(13Z)/18:0) => DG(22:1(13Z)/18:0/0:0) + Phosphate; catalyst: Phosphatidate phosphatase LPIN1 (LPIN1)
5. DG(22:1(13Z)/18:0/0:0) + alpha-Linolenoyl-CoA => Coenzyme A + TG(22:1(13Z)/18:0/18:3(9Z,12Z,15Z)); catalyst: Diacylglycerol O-acyltransferase 1 (DGAT1)

## Linked pathways
Glycolysis via Dihydroxyacetone phosphate

## Proteins
Glycerol-3-phosphate acyltransferase 1, mitochondrial (GPAM, Q9HCL2); Glycerol-3-phosphate dehydrogenase [NAD(+)], cytoplasmic (GPD1, P21695); 1-acyl-sn-glycerol-3-phosphate acyltransferase alpha (AGPAT1, Q99943); Diacylglycerol O-acyltransferase 1 (DGAT1, O75907); Phosphatidate phosphatase LPIN1 (LPIN1, Q14693)

## Metabolites
Coenzyme A; DG(22:1(13Z)/18:0/0:0); Dihydroxyacetone phosphate; Erucoyl-CoA; Glycerol 3-phosphate; Hydrogen Ion; LPA(22:1(13Z)/0:0); NAD; NADH; PA(22:1(13Z)/18:0); Phosphate; Stearoyl-CoA; TG(22:1(13Z)/18:0/18:3(9Z,12Z,15Z)); Water; alpha-Linolenoyl-CoA

## References
PMID 18238778, PMID 21873652, PMID 16214399, PMID 8944226, PMID 24549054, PMID 7772607, PMID 14702039, PMID 17974005